One subsystem of Paenibacillus_polymyxa_IIF5SW_B3 (RamanLab/Metabolic-Modelling-of-the-ISS-Microbiome), a genome-scale metabolic model of Paenibacillus polymyxa: 9 reactions and 8 genes.
The model file names no subsystems; reactions are grouped by the subsystem or pathway that their identifiers have in BiGG, VMH, KEGG or MetaCyc, so a group may be only a fragment of its pathway.

1. 5-methyltetrahydrofolate:NADP+ oxidoreductase, EC 1.5.1.20
   NADP + 5-Methyltetrahydrofolate <=> NADPH + H+ + 5-10-Methylenetetrahydrofolate  (cytosol)
   Genes: HUN97_10965

2. 5,10-methylenetetrahydrofolate:NADP+ oxidoreductase, EC 1.5.1.5
   NADP + 5-10-Methylenetetrahydrofolate <=> NADPH + 5-10-Methenyltetrahydrofolate  (cytosol)
   Genes: HUN97_11385 and HUN97_06890

3. 5,10-Methenyltetrahydrofolate 5-hydrolase(decyclizing), EC 3.5.4.9
   H2O + 5-10-Methenyltetrahydrofolate <=> H+ + 10-Formyltetrahydrofolate  (cytosol)
   Genes: HUN97_04660 or (HUN97_11385 and HUN97_06890)

4. Formate:tetrahydrofolate ligase (ADP-forming), EC 6.3.4.3
   ATP + Formate + Tetrahydrofolate <=> ADP + Phosphate + 10-Formyltetrahydrofolate  (cytosol)
   Genes: HUN97_04660

5. 5-Formiminotetrahydrofolate ammonia-lyase (cyclizing), EC 4.3.1.4
   NH3 + 5-10-Methenyltetrahydrofolate => 2 H+ + 5-Formiminotetrahydrofolate  (cytosol)
   Genes: HUN97_06895

6. 5-methyltetrahydrofolate:NAD+ oxidoreductase, EC 1.5.1.20
   NAD + 5-Methyltetrahydrofolate <=> NADH + H+ + 5-10-Methylenetetrahydrofolate  (cytosol)
   Genes: HUN97_10965

7. 5-Formyltetrahydrofolate cyclo-ligase (ADP-forming), EC 6.3.3.2
   ATP + 5-Formyltetrahydrofolate => ADP + Phosphate + 5-10-Methenyltetrahydrofolate  (cytosol)
   Genes: HUN97_05250

8. 5,6,7,8-Tetrahydrofolate:NADP+ oxidoreductase, EC 1.5.1.3
   NADP + Tetrahydrofolate <=> NADPH + H+ + Dihydrofolate  (cytosol)
   Genes: HUN97_21275 and HUN97_13320

9. Dihydrofolate:NADP+ oxidoreductase, EC 1.5.1.3
   NADP + Dihydrofolate <=> NADPH + H+ + Folate  (cytosol)
   Genes: HUN97_21275 and HUN97_13320

Subsystem: One carbon pool by folate